One subsystem of MALME_3M (SysBioChalmers/EnzymeConstrained_humanModels), a genome-scale metabolic model of Homo sapiens: 57 reactions and 36 genes.

- H+ + linolenoyl-CoA + NADPH + O2 => (6Z,9Z,12Z,15Z)-octadecatetraenoyl-CoA + 2 H2O + NADP+ in the cytosol. HMR 2472 (EC 1.14.19.-), encoded by FADS2 or FADS1 or FADS3.
- (6Z,9Z,12Z,15Z)-octadecatetraenoyl-CoA + H+ + malonyl-CoA => 3-keto-eicosa-8,11,14,17-all-cis-tetraenoyl-CoA + CO2 + CoA in the cytosol. HMR_2475 (EC 2.3.1.199), encoded by ELOVL5 or ELOVL1 or ELOVL4 or ELOVL6 or ELOVL2. PMID 10970790.
- 3-keto-eicosa-8,11,14,17-all-cis-tetraenoyl-CoA + H+ + NADPH => 3(S)-hydroxy-all-cis-8,11,14,17-eicosatetraenoyl-CoA + NADP+ in the cytosol. HMR_2478 (EC 1.1.1.330), encoded by HSD17B12. PMID 10970790.
- 3(S)-hydroxy-all-cis-8,11,14,17-eicosatetraenoyl-CoA => eicosa-(2E,8Z,11Z,14Z,17Z)-pentaenoyl-CoA + H2O in the cytosol. HMR_2480 (EC 4.2.1.134), encoded by HACD3 or HIGD2A or HACD1 or HACD2. PMID 10970790.
- eicosa-(2E,8Z,11Z,14Z,17Z)-pentaenoyl-CoA + H+ + NADPH => (8Z,11Z,14Z,17Z)-eicosatetraenoyl-CoA + NADP+ in the cytosol. HMR_2482 (EC 1.3.1.93), encoded by TECR. PMID 10970790.
- (8Z,11Z,14Z,17Z)-eicosatetraenoyl-CoA + H+ + NADPH + O2 => (5Z,8Z,11Z,14Z,17Z)-eicosapentaenoyl-CoA + 2 H2O + NADP+ in the cytosol. HMR 2484 (EC 1.14.19.-), encoded by FADS2 or FADS1 or FADS3.
- (5Z,8Z,11Z,14Z,17Z)-eicosapentaenoyl-CoA + H+ + malonyl-CoA => 3-oxo-docosa-7,10,13,16,19-all-cis-pentaenoyl-CoA + CO2 + CoA in the cytosol. HMR_2486 (EC 2.3.1.199), encoded by ELOVL5 or ELOVL1 or ELOVL4 or ELOVL6 or ELOVL2. PMID 10970790.
- 3-oxo-docosa-7,10,13,16,19-all-cis-pentaenoyl-CoA + H+ + NADPH => 3(S)-hydroxy-docosa-7,10,13,16,19-all-cis-pentaenoyl-CoA + NADP+ in the cytosol. HMR_2489 (EC 1.1.1.330), encoded by HSD17B12. PMID 10970790.
- 3(S)-hydroxy-docosa-7,10,13,16,19-all-cis-pentaenoyl-CoA => 2-trans-7,10,13,16,19-all-cis-docosahexaenoyl-CoA + H2O in the cytosol. HMR_2491 (EC 4.2.1.134), encoded by HACD3 or HIGD2A or HACD1 or HACD2. PMID 10970790.
- 2-trans-7,10,13,16,19-all-cis-docosahexaenoyl-CoA + H+ + NADPH => (7Z,10Z,13Z,16Z,19Z)-docosapentaenoyl-CoA + NADP+ in the cytosol. HMR_2493 (EC 1.3.1.93), encoded by TECR. PMID 10970790.
- (7Z,10Z,13Z,16Z,19Z)-docosapentaenoyl-CoA + H+ + malonyl-CoA => 3-oxo-tetracosa-9,12,15,18,21-all-cis-pentaenoyl-CoA + CO2 + CoA in the cytosol. HMR_2497 (EC 2.3.1.199), encoded by ELOVL5 or ELOVL1 or ELOVL4 or ELOVL6 or ELOVL2. PMID 10970790.
- 3-oxo-tetracosa-9,12,15,18,21-all-cis-pentaenoyl-CoA + H+ + NADPH => 3(S)-hydroxy-tetracosa-9,12,15,18,21-all-cis-pentaenoyl-CoA + NADP+ in the cytosol. HMR_2499 (EC 1.1.1.330), encoded by HSD17B12. PMID 10970790.
- 3(S)-hydroxy-tetracosa-9,12,15,18,21-all-cis-pentaenoyl-CoA => 2-trans-9,12,15,18,21-all-cis-tetracosahexaenoyl-CoA + H2O in the cytosol. HMR_2501 (EC 4.2.1.134), encoded by HACD3 or HIGD2A or HACD1 or HACD2. PMID 10970790.
- 2-trans-9,12,15,18,21-all-cis-tetracosahexaenoyl-CoA + H+ + NADPH => (9Z,12Z,15Z,18Z,21Z)-tetracosapentaenoyl-CoA + NADP+ in the cytosol. HMR_2503 (EC 1.3.1.93), encoded by TECR. PMID 10970790.
- (9Z,12Z,15Z,18Z,21Z)-tetracosapentaenoyl-CoA + H+ + NADH + O2 => (6Z,9Z,12Z,15Z,18Z,21Z)-tetracosahexaenoyl-CoA + 2 H2O + NAD+ in the cytosol. HMR_2505 (EC 1.14.19.3), encoded by FADS2 or FADS1 or FADS3.
- (8Z,11Z,14Z,17Z)-eicosatetraenoyl-CoA + H+ + malonyl-CoA => 3-oxo-docosa-10,13,16,19-all-cis-tetraenoyl-CoA + CO2 + CoA in the cytosol. HMR_2515 (EC 2.3.1.199), encoded by ELOVL5 or ELOVL1 or ELOVL4 or ELOVL6 or ELOVL2. PMID 10970790.
- 3-oxo-docosa-10,13,16,19-all-cis-tetraenoyl-CoA + H+ + NADPH => 3(S)-hydroxy-docosa-10,13,16,19-all-cis-tetraenoyl-CoA + NADP+ in the cytosol. HMR_2516 (EC 1.1.1.330), encoded by HSD17B12. PMID 10970790.
- 3(S)-hydroxy-docosa-10,13,16,19-all-cis-tetraenoyl-CoA => H2O + trans,cis,cis,cis,cis-2,10,13,16,19-docosapentaenoyl-CoA in the cytosol. HMR_2518 (EC 4.2.1.134), encoded by HACD3 or HIGD2A or HACD1 or HACD2. PMID 10970790.
- H+ + NADPH + trans,cis,cis,cis,cis-2,10,13,16,19-docosapentaenoyl-CoA => 10,13,16,19-docosatetraenoyl-CoA + NADP+ in the cytosol. HMR_2520 (EC 1.3.1.93), encoded by TECR. PMID 10970790.
- 10,13,16,19-docosatetraenoyl-CoA + H+ + malonyl-CoA => 3-oxo-tetracosa-12,15,18,21-all-cis-tetraenoyl-CoA + CO2 + CoA in the cytosol. HMR_2522 (EC 2.3.1.199), encoded by ELOVL5 or ELOVL1 or ELOVL4 or ELOVL6 or ELOVL2. PMID 10970790.
- 3-oxo-tetracosa-12,15,18,21-all-cis-tetraenoyl-CoA + H+ + NADPH => 3(S)-hydroxy-tetracosa-12,15,18,21-all-cis-tetraenoyl-CoA + NADP+ in the cytosol. HMR_2524 (EC 1.1.1.330), encoded by HSD17B12. PMID 10970790.
- 3(S)-hydroxy-tetracosa-12,15,18,21-all-cis-tetraenoyl-CoA => H2O + trans,cis,cis,cis,cis-2,12,15,18,21-tetracosapentaenoyl-CoA in the cytosol. HMR_2526 (EC 4.2.1.134), encoded by HACD3 or HIGD2A or HACD1 or HACD2. PMID 10970790.
- H+ + NADPH + trans,cis,cis,cis,cis-2,12,15,18,21-tetracosapentaenoyl-CoA => 12,15,18,21-tetracosatetraenoyl-CoA + NADP+ in the cytosol. HMR_2528 (EC 1.3.1.93), encoded by TECR. PMID 10970790.
- (6Z,9Z,12Z,15Z,18Z,21Z)-tetracosahexaenoyl-CoA + O2 => delta2-THA-CoA + H2O2 in the peroxisome. HMR_2510 (EC 1.3.3.6), encoded by ACOX3 or ACOX1. PMID 11734209.
- delta2-THA-CoA + H2O => 3-hydroxy-THA-CoA in the peroxisome. HMR_2511 (EC 4.2.1.17), encoded by HADHA and EHHADH and ECI1 and ECI2. PMID 11734209.
- 3-hydroxy-THA-CoA + NAD+ => 3-keto-THA-CoA + H+ + NADH in the peroxisome. HMR_2512 (EC 1.1.1.35, 1.1.1.211), encoded by ACAA1 and EHHADH and HSD17B4. PMID 11734209.
- H+ + linolenoyl-CoA + malonyl-CoA => 3-oxoeicosa-cis,cis,cis-11,14,17-trienoyl-CoA + CO2 + CoA in the cytosol. Very-Long-Chain 3-Oxoacyl Coenzyme A Synthase (EC 2.3.1.199), encoded by ELOVL5 or ELOVL1 or ELOVL4 or ELOVL6 or ELOVL2. PMID 10970790.
- 3-oxoeicosa-cis,cis,cis-11,14,17-trienoyl-CoA + H+ + NADPH => (3S)-hydroxy-eicosa-cis,cis,cis-11,14,17-trienoyl-CoA + NADP+ in the cytosol. Very-Long-Chain 3-Oxoacyl Coenzyme A Reductase (EC 1.1.1.330), encoded by HSD17B12. PMID 10970790.
- (3S)-hydroxy-eicosa-cis,cis,cis-11,14,17-trienoyl-CoA => H2O + trans,cis,cis,cis-2,11,14,17-eicosatetraenoyl-CoA in the cytosol. Very-Long-Chain (3R)-3-Hydroxyacyl Coenzyme A Dehydratase (EC 4.2.1.134), encoded by HACD3 or HIGD2A or HACD1 or HACD2. PMID 10970790.
- H+ + NADPH + trans,cis,cis,cis-2,11,14,17-eicosatetraenoyl-CoA => (11Z,14Z,17Z)-eicosatrienoyl-CoA + NADP+ in the cytosol. Very-Long-Chain Enoyl Coenzyme A Reductase (EC 1.3.1.93), encoded by TECR. PMID 10970790.
- (11Z,14Z,17Z)-eicosatrienoyl-CoA + H+ + malonyl-CoA => 3-oxo-docosa-13,16,19-all-cis-trienoyl-CoA + CO2 + CoA in the cytosol. Very-Long-Chain 3-Oxoacyl Coenzyme A Synthase (EC 2.3.1.199), encoded by ELOVL5 or ELOVL1 or ELOVL4 or ELOVL6 or ELOVL2. PMID 10970790.
- 3-oxo-docosa-13,16,19-all-cis-trienoyl-CoA + H+ + NADPH => 3(S)-hydroxy-docosa-13,16,19-all-cis-trienoyl-CoA + NADP+ in the cytosol. Very-Long-Chain 3-Oxoacyl Coenzyme A Reductase (EC 1.1.1.330), encoded by HSD17B12. PMID 10970790.
- 3(S)-hydroxy-docosa-13,16,19-all-cis-trienoyl-CoA => H2O + trans,cis,cis,cis-2,13,16,19-docosatetraenoyl-CoA in the cytosol. Very-Long-Chain (3R)-3-Hydroxyacyl Coenzyme A Dehydratase (EC 4.2.1.134), encoded by HACD3 or HIGD2A or HACD1 or HACD2. PMID 10970790.
- H+ + NADPH + trans,cis,cis,cis-2,13,16,19-docosatetraenoyl-CoA => 13,16,19-docosatrienoyl-CoA + NADP+ in the cytosol. Very-Long-Chain Enoyl Coenzyme A Reductase (EC 1.3.1.93), encoded by TECR. PMID 10970790.
- EPA + O2 => 5(S)-HpEPE in the cytosol. HMR_2544 (EC 1.13.11.34), encoded by ALOX5. PMID 10617998.
- 5(S)-HEPE + H2O <=> 5(S)-HpEPE + 2 H+ in the cytosol. HMR_2545, no gene assigned. PMID 6330066.
- 5(S)-HEPE + NADP+ <=> 5-oxo-EPE + H+ + NADPH in the cytosol. HMR_2546 (EC 1.1.1.184), encoded by DHRS4 or CBR1 or CBR3. PMID 8847485.
- 5(S)-HEPE + NADP+ <=> 5-oxo-EPE + H+ + NADPH in the peroxisome. HMR_2548 (EC 1.1.1.184), encoded by DHRS4 or CBR1 or CBR3. PMID 8847485.
- H2O + leukotriene A5 <=> leukotriene B5 in the cytosol. HMR_2551 (EC 3.3.2.6), encoded by LTA4H. PMID 6330066, 6096400.
- H2O + leukotriene C5 <=> glutamate + leukotriene D5 in the cytosol. HMR_2556 (EC 2.3.2.2), encoded by GGT1 or GGT7. PMID 6096400, 6330066.
- 15(R)-HEPE + O2 => 5(S),6(S)-epoxy-15(R)-HEPE + H2O in the cytosol. HMR_2561 (EC 1.13.11.34), encoded by ALOX5.
- 5(S),6(S)-epoxy-15(R)-HEPE + H2O => 15-epi-lipoxin B5 in the cytosol. HMR_2562 (EC 3.3.2.9, 3.3.2.10), encoded by EPHX2 or EPHX1. PMID 11034610.
- 5(S),6(S)-epoxy-15(R)-HEPE + H2O => 15-epi-lipoxin A5 in the cytosol. HMR_2563 (EC 3.3.2.9, 3.3.2.10), encoded by EPHX2 or EPHX1. PMID 11034610.
- EPA + O2 => 15(R)-HpEPE in the endoplasmic reticulum. HMR_2570 (EC 1.14.99.1), encoded by PTGS2. PMID 11034610.
- 15(R)-HEPE + H2O <=> 15(R)-HpEPE + 2 H+ in the endoplasmic reticulum. HMR 2571, no gene assigned.
- 15(R)-HEPE + O2 => 5(S),6(S)-epoxy-15(R)-HEPE + H2O in the endoplasmic reticulum. HMR_2572 (EC 1.13.11.34), encoded by ALOX5. PMID 11034610.
- 5(S),6(S)-epoxy-15(R)-HEPE + H2O => 15-epi-lipoxin A5 in the endoplasmic reticulum. HMR_2573 (EC 3.3.2.9, 3.3.2.10), encoded by EPHX2 or EPHX1. PMID 11034610.
- 5(S),6(S)-epoxy-15(R)-HEPE + H2O => 15-epi-lipoxin B5 in the endoplasmic reticulum. HMR_2574 (EC 3.3.2.9, 3.3.2.10), encoded by EPHX2 or EPHX1. PMID 11034610.
- EPA + O2 => 15(R)-HpEPE in the peroxisome. HMR_2576 (EC 1.14.99.1), encoded by PTGS2. PMID 11034610.
- 15(R)-HEPE + H2O <=> 15(R)-HpEPE + 2 H+ in the peroxisome. HMR_2577, no gene assigned.
- 15(R)-HEPE + O2 => 5(S),6(S)-epoxy-15(R)-HEPE + H2O in the peroxisome. HMR_2578 (EC 1.13.11.34), encoded by ALOX5.
- 5(S),6(S)-epoxy-15(R)-HEPE + H2O => 15-epi-lipoxin A5 in the peroxisome. HMR_2579 (EC 3.3.2.9, 3.3.2.10), encoded by EPHX2 or EPHX1. PMID 11034610.
- 5(S),6(S)-epoxy-15(R)-HEPE + H2O => 15-epi-lipoxin B5 in the peroxisome. HMR_2580 (EC 3.3.2.9, 3.3.2.10), encoded by EPHX2 or EPHX1. PMID 11034610.
- EPA + H+ + NADPH + 2 O2 => H2O + NADP+ + PGH3 in the cytosol. Prostaglandin-Endoperoxide Synthase (EC 1.14.99.1), encoded by TBCB.
- PGH3 <=> prostaglandin E3 in the cytosol. HMR_2583 (EC 5.3.99.3), encoded by PTGES3 or PTGES2 or PTGES. PMID 12234478.
- EPA + H+ + NADPH + 2 O2 => H2O + NADP+ + PGH3 in the nucleus. HMR_2582 (EC 1.14.99.1), encoded by TBCB.
- PGH3 <=> prostaglandin E3 in the nucleus. HMR_2584 (EC 5.3.99.3), encoded by PTGES3 or PTGES2 or PTGES. PMID 12234478.

Subsystem: Omega-3 fatty acid metabolism